Arachidonic acid metabolism in Thermus thermophilus (strain HB27 / ATCC BAA-163 / DSM 7039)
Subsystem of Path2Models BMID000000140556, a genome-scale metabolic model of Thermus thermophilus (strain HB27 / ATCC BAA-163 / DSM 7039). It holds 2 reactions and 2 genes.
The model assigns no subsystems; reactions are grouped by the KEGG pathway of their KEGG reaction, so a group may be only a fragment of its pathway. Arrows are two-way because the pipeline did not curate directions.

1. (5-Glutamyl)-peptide:amino-acid 5-glutamyltransferase (MNXR59551_i), EC 2.3.2.2
   H(+) + an L-amino acid + leukotriene C4 ⇌ 5-L-glutamyl amino acid + leukotriene D4  (intracellular)
   Genes: TTC0403
   KEGG R03867

2. R05055 (MNXR3343_i), EC 2.3.2.-, 2.3.2.2, 3.4.13.19, 3.4.14.6
   H2O + leukotriene D4 ⇌ leukotriene E4(1-) + glycine  (intracellular)
   Genes: MetaCyc_GCAT_1196_MONOMER
   KEGG R05055

Genes: TTC0403, MetaCyc_GCAT_1196_MONOMER